Pyrimidine synthesis in an organism or community that the file does not name
Subsystem of Brevinemataceae_MAG_02_testmultiplegenomes (TheMEMOLab/SalmonMicrobialGenomeAtlas_SMGA), a genome-scale metabolic model of an organism or community that the file does not name. It holds 9 reactions and 9 genes.

- 2 ATP + L-glutamine + H2O + Bicarbonate → 2 ADP + Carbamoyl phosphate + L-glutamate + 2 H+ + phosphate in the cytosol. Carbamoyl-Phosphate Synthase (Glutamine-Hydrolysing) (EC 6.3.5.5), encoded by Brevinemataceae_MAG_02__testmultiplegenomes.RAST.CDS.661.
- L-aspartate + Carbamoyl phosphate → N-Carbamoyl-L-aspartate + H+ + phosphate in the cytosol. aspartate carbamoyltransferase (EC 2.1.3.2), encoded by Brevinemataceae_MAG_02__testmultiplegenomes.RAST.CDS.967.
- (S)-dihydroorotate + H2O ⇌ N-Carbamoyl-L-aspartate + H+ in the cytosol. Dihydroorotase (EC 3.5.2.3), encoded by Brevinemataceae_MAG_02__testmultiplegenomes.RAST.CDS.963.
- ATP + L-glutamine + H2O + UTP → ADP + CTP + L-glutamate + 2 H+ + phosphate in the cytosol. CTP Synthase (Glutamine) (EC 6.3.4.2), encoded by Brevinemataceae_MAG_02__testmultiplegenomes.RAST.CDS.661.
- (S)-dihydroorotate + NAD+ ⇌ H+ + NADH + Orotate in the cytosol. dihydoorotic acid dehydrogenase NAD, encoded by Brevinemataceae_MAG_02__testmultiplegenomes.RAST.CDS.966 or Brevinemataceae_MAG_02__testmultiplegenomes.RAST.CDS.965.
- Orotate + 5-Phospho-alpha-D-ribose 1-diphosphate → Orotidine 5-phosphate + Diphosphate in the cytosol. Orotidine-5-phosphate pyrophosphate phosphoribosyltransferase, encoded by Brevinemataceae_MAG_02__testmultiplegenomes.RAST.CDS.962.
- H+ + Orotidine 5-phosphate → CO2 + UMP in the cytosol. Orotidine-5-Phosphate Decarboxylase (EC 4.1.1.23), encoded by Brevinemataceae_MAG_02__testmultiplegenomes.RAST.CDS.964.
- GTP + Thymidine → dTMP + GDP + H+ in the cytosol. thymidine kinase GTPThymidine, no gene assigned.
- alpha-D-Ribose 5-phosphate + uracil ⇌ H2O + Pseudouridine 5-phosphate in the cytosol. yUMP synthetase, encoded by Brevinemataceae_MAG_02__testmultiplegenomes.RAST.CDS.814 or Brevinemataceae_MAG_02__testmultiplegenomes.RAST.CDS.530.